BL7 (wtscott31/megasphaera-mjr8396c-gem): tetrahydrofolate biosynthesis II
Organism: an organism or community that the file does not name
4 reactions and 2 genes.

- ATP + L-Glutamate + 10-Formyltetrahydrofolate -> Phosphate + H+ + ADP + 10-Formyl-THF-L-glutamate in the cytosol. 10-Formyltetrahydrofolate:L-glutamate ligase (ADP-forming) (EC 6.3.2.12), encoded by APHX01000009_1_28.
- ABEE + 6-hydroxymethyl dihydropterin -> H2O + Dihydropteroate in the cytosol. 2-amino-4-hydroxy-6-hydroxymethyl-7,8-dihydropteridine:4-aminobenzoate 2-amino-4-hydroxydihydropteridine-6-methenyltransferase (EC 2.5.1.15), encoded by APHX01000001_1_21.
- ATP + L-Glutamate + Dihydropteroate -> Phosphate + H+ + ADP + Dihydrofolate in the cytosol. 7,8-dihydropteroate:L-glutamate ligase (ADP-forming) (EC 6.3.2.12), encoded by APHX01000009_1_28.
- ABEE + 2-Amino-4-hydroxy-6-hydroxymethyl-7-8-dihydropteridinediphosphate -> PPi + H+ + Dihydropteroate in the cytosol. 2-amino-4-hydroxy-6-hydroxymethyl-7,8-dihydropteridine-diphosphate:4-aminobenzoate 2-amino-4-hydroxydihydropteridine-6-methenyltransferase (EC 2.5.1.15), encoded by APHX01000001_1_21.